A KEGG organism pathway
Organism: Bacteroides salyersiae (Prokaryotes > Bacteria > Bacteroidota > Bacteroides)
Genes are placed on KEGG's reference pathway by orthology. The organism may not use every step.
Only part of this genome's gene assignments is listed here. (part 6 of 6)

## Further reactions
D-Tagatose 6-phosphate <=> D-Tagatose 1,6-bisphosphate. CTP + D-Tagatose 6-phosphate <=> CDP + D-Tagatose 1,6-bisphosphate (R03237, EC 2.7.1.11). Catalysed by 6-phosphofructokinase 1: pfkA.
D-Tagatose 6-phosphate <=> D-Tagatose 1,6-bisphosphate. UTP + D-Tagatose 6-phosphate <=> UDP + D-Tagatose 1,6-bisphosphate (R03238, EC 2.7.1.11). Catalysed by 6-phosphofructokinase 1: pfkA.
D-Tagatose 6-phosphate <=> D-Tagatose 1,6-bisphosphate. ITP + D-Tagatose 6-phosphate <=> IDP + D-Tagatose 1,6-bisphosphate (R03239, EC 2.7.1.11). Catalysed by 6-phosphofructokinase 1: pfkA.
myo-Inositol 4-phosphate <=> myo-Inositol. myo-Inositol 4-phosphate + H2O <=> myo-Inositol + Orthophosphate (R01186, EC 3.1.3.25). Catalysed by myo-inositol-1(or 4)-monophosphatase: K6V25_02855.
N-Carbamoylputrescine <=> Putrescine. N-Carbamoylputrescine + H2O <=> Putrescine + CO2 + Ammonia (R01152, EC 3.5.1.53). Catalysed by N-carbamoylputrescine amidase: K6V25_15470.
Putrescine <=> N-Acetylputrescine. Acetyl-CoA + Putrescine <=> CoA + N-Acetylputrescine (R01154, EC 2.3.1.57). Catalysed by diamine N-acetyltransferase: K6V25_14725.
Carboxyspermidine <=> Spermidine. Carboxyspermidine <=> Spermidine + CO2 (R09081, EC 4.1.1.96). Catalysed by carboxynorspermidine decarboxylase: nspC.
Agmatine <=> N1-[(S)-3-amino-3-carboxypropyl]agmatine. N1-[(S)-3-amino-3-carboxypropyl]agmatine + NADP+ + H2O <=> Agmatine + L-Aspartate 4-semialdehyde + NADPH + H+ (R13291, EC 1.5.1.55). Catalysed by carboxyaminopropylagmatine dehydrogenase: K6V25_10845.
N1-[(S)-3-amino-3-carboxypropyl]agmatine <=> N1-(3-Aminopropyl)agmatine. N1-[(S)-3-amino-3-carboxypropyl]agmatine <=> N1-(3-Aminopropyl)agmatine + CO2 (R13284, EC 4.1.1.127). Catalysed by carboxyaminopropylagmatine decarboxylase: nspC.
3,4-Dihydroxymandelaldehyde <=> 3,4-Dihydroxyphenylethyleneglycol. 3,4-Dihydroxyphenylethyleneglycol + NAD+ <=> 3,4-Dihydroxymandelaldehyde + NADH + H+ (R04880, EC 1.1.1.1). Catalysed by alcohol dehydrogenase: K6V25_10980.
Creatinine <=> Creatine. Creatinine + H2O <=> Creatine (R01884, EC 3.5.2.10). Catalysed by creatinine amidohydrolase: K6V25_12170.
3'-Phosphoadenylyl sulfate <=> Adenylyl sulfate. 3'-Phosphoadenylyl sulfate + H2O <=> Adenylyl sulfate + Orthophosphate (R00508, EC 3.1.3.7). Catalysed by 3'(2'), 5'-bisphosphate nucleotidase: cysQ (K6V25_11970); bifunctional oligoribonuclease and PAP phosphatase NrnA: K6V25_00440.
D-Galactose <=> D-Tagatose (R13545, EC 5.3.1.4). Catalysed by L-arabinose isomerase: araA.
Lactose <=> alpha-D-Glucose + D-Galactose. Lactose + H2O <=> alpha-D-Glucose + D-Galactose (R01678, EC 3.2.1.23). Catalysed by beta-galactosidase: K6V25_03045, K6V25_05350, K6V25_07515, K6V25_08240, K6V25_08265, K6V25_08920, K6V25_11120, K6V25_14675, K6V25_18990, K6V25_19030.
Raffinose <=> Sucrose. Raffinose + H2O <=> D-Galactose + Sucrose (R01103, EC 3.2.1.22). Catalysed by alpha-galactosidase: K6V25_19725.
Raffinose <=> Melibiose. Raffinose + H2O <=> Melibiose + D-Fructose (R02410, EC 3.2.1.26). Catalysed by beta-fructofuranosidase: K6V25_19830.
Melibiose <=> D-Glucose. Melibiose + H2O <=> D-Galactose + D-Glucose (R01101, EC 3.2.1.22). Catalysed by alpha-galactosidase: K6V25_19725.
Stachyose <=> D-Gal alpha 1->6D-Gal alpha 1->6D-Glucose. Stachyose + H2O <=> D-Gal alpha 1->6D-Gal alpha 1->6D-Glucose + D-Fructose (R03635, EC 3.2.1.26). Catalysed by beta-fructofuranosidase: K6V25_19830.
D-Gal alpha 1->6D-Gal alpha 1->6D-Glucose <=> D-Galactose. D-Gal alpha 1->6D-Gal alpha 1->6D-Glucose + H2O <=> D-Galactose + Melibiose (R05549, EC 3.2.1.22). Catalysed by alpha-galactosidase: K6V25_19725.
Raffinose <=> Stachyose. Stachyose + H2O <=> Raffinose + D-Galactose (R03634, EC 3.2.1.22). Catalysed by alpha-galactosidase: K6V25_19725.
sn-Glycerol 3-phosphate <=> Glycerone phosphate. sn-Glycerol 3-phosphate + NAD+ <=> Glycerone phosphate + NADH + H+ (R00842, EC 1.1.1.94). Catalysed by glycerol-3-phosphate dehydrogenase (NAD(P)+): K6V25_20880.
sn-Glycerol 3-phosphate <=> Glycerone phosphate. sn-Glycerol 3-phosphate + NADP+ <=> Glycerone phosphate + NADPH + H+ (R00844, EC 1.1.1.94). Catalysed by glycerol-3-phosphate dehydrogenase (NAD(P)+): K6V25_20880.
1,2-Diacyl-sn-glycerol <=> Phosphatidate. ATP + 1,2-Diacyl-sn-glycerol <=> ADP + Phosphatidate (R02240, EC 2.7.1.107). Catalysed by diacylglycerol kinase (ATP): K6V25_13860.
N-Acetyl-D-glucosamine 6-phosphate <=> N-Acetyl-D-mannosamine 6-phosphate (R02087, EC 5.1.3.9). Catalysed by N-acylglucosamine-6-phosphate 2-epimerase: K6V25_04250.
N-Acetyl-D-glucosamine 6-phosphate <=> N-Acetylmuramic acid 6-phosphate. (R)-Lactate + N-Acetyl-D-glucosamine 6-phosphate <=> N-Acetylmuramic acid 6-phosphate + H2O (R08555, EC 4.2.1.126). Catalysed by N-acetylmuramic acid 6-phosphate etherase: murQ (K6V25_05955).
Ethylene glycol <=> Glycolaldehyde. Ethylene glycol + NAD+ <=> Glycolaldehyde + NADH + H+ (R01781, EC 1.1.1.77). Catalysed by lactaldehyde reductase: fucO (K6V25_05175).
Taurocholate <=> Cholic acid. Taurocholate + H2O <=> Cholic acid + Taurine (R02797, EC 3.5.1.24). Catalysed by choloylglycine hydrolase: K6V25_15150.
Glycocholate <=> Cholic acid. Glycocholate + H2O <=> Cholic acid + Glycine (R05835, EC 3.5.1.24). Catalysed by choloylglycine hydrolase: K6V25_15150.
Lactosylceramide <=> Globotriaosylceramide. H2O + Globotriaosylceramide <=> D-Galactose + Lactosylceramide (R05961, EC 3.2.1.22). Catalysed by alpha-galactosidase: K6V25_19725.
Globotriaosylceramide <=> Globoside. H2O + Globoside <=> N-Acetyl-D-galactosamine + Globotriaosylceramide (R05963, EC 3.2.1.52). Catalysed by hexosaminidase: K6V25_01775, K6V25_04120, K6V25_07510, K6V25_09360, K6V25_11115, K6V25_11140, K6V25_19035, K6V25_19955.
GM3 <=> GM2. GM2 + H2O <=> GM3 + N-Acetyl-D-galactosamine (R06004, EC 3.2.1.52). Catalysed by hexosaminidase: K6V25_01775, K6V25_04120, K6V25_07510, K6V25_09360, K6V25_11115, K6V25_11140, K6V25_19035, K6V25_19955.
5-Dehydro-4-deoxy-D-glucuronate <=> (4S)-4,6-Dihydroxy-2,5-dioxohexanoate (R04383, EC 5.3.1.17). Catalysed by 4-deoxy-L-threo-5-hexosulose-uronate ketol-isomerase: kduI (K6V25_04425).
4-Deoxy-L-threo-hex-4-enopyranuronate <=> 5-Dehydro-4-deoxy-D-glucuronate (R13196, EC 4.2.99.25). Catalysed by unsaturated pyranuronate lyase: K6V25_08205.
Cardiolipin <=> Phosphatidylglycerol. 2 Phosphatidylglycerol <=> Cardiolipin + Glycerol (R07390, EC 2.7.8.-). Catalysed by cardiolipin synthase A/B: cls (K6V25_07800), cls (K6V25_20610).
D-Glucose 6-phosphate <=> D-Glucose. ATP + D-Glucose <=> ADP + D-Glucose 6-phosphate (R00299, EC 2.7.1.2). Catalysed by glucokinase: K6V25_06845, K6V25_17940.
D-Glucose 6-phosphate <=> D-Fructose 6-phosphate (R00771, EC 5.3.1.9). Catalysed by glucose-6-phosphate isomerase: K6V25_20885; glucose-6-phosphate isomerase, archaeal: K6V25_17930, K6V25_17945.
D-Glucose 6-phosphate <=> 1D-myo-Inositol 3-phosphate (R07324, EC 5.5.1.4). Catalysed by myo-inositol-1-phosphate synthase: K6V25_18510.
Lactosylceramide <=> Glucosylceramide. Lactosylceramide + H2O <=> Glucosylceramide + D-Galactose (R03355, EC 3.2.1.23). Catalysed by beta-galactosidase: K6V25_03045, K6V25_05350, K6V25_07515, K6V25_08240, K6V25_08265, K6V25_08920, K6V25_11120, K6V25_14675, K6V25_18990, K6V25_19030.
Lactosylceramide sulfate <=> Gangliotriaosylceramide-II3 sulfate. Gangliotriaosylceramide-II3 sulfate + H2O <=> Lactosylceramide sulfate + N-Acetyl-D-galactosamine (R12963, EC 3.2.1.52). Catalysed by hexosaminidase: K6V25_01775, K6V25_04120, K6V25_07510, K6V25_09360, K6V25_11115, K6V25_11140, K6V25_19035, K6V25_19955.
L-Fucose <=> L-Fuculose (R03163, EC 5.3.1.25, 5.3.1.3). Catalysed by L-fucose/D-arabinose isomerase: fucI (K6V25_05170).
4-Hydroxy-2-oxoglutarate <=> Glyoxylate. 4-Hydroxy-2-oxoglutarate <=> Pyruvate + Glyoxylate (R00470, EC 4.1.3.42). Catalysed by 2-dehydro-3-deoxyphosphogluconate aldolase / (4S)-4-hydroxy-2-oxoglutarate aldolase: K6V25_12965.
L-Asparagine <=> L-Aspartate. ATP + L-Aspartate + Ammonia <=> AMP + Diphosphate + L-Asparagine (R00483, EC 6.3.1.1). Catalysed by aspartate--ammonia ligase: asnA (K6V25_20915).
L-Asparagine <=> L-Aspartate. L-Asparagine + H2O <=> L-Aspartate + Ammonia (R00485, EC 3.5.1.1). Catalysed by L-asparaginase: ansB (K6V25_02215), K6V25_07175, K6V25_12705.
L-Asparagine <=> L-Aspartate. ATP + L-Aspartate + L-Glutamine + H2O <=> AMP + Diphosphate + L-Asparagine + L-Glutamate (R00578, EC 6.3.5.4). Catalysed by asparagine synthase (glutamine-hydrolysing): asnB (K6V25_12805).
ITP <=> IMP. ITP + H2O <=> IMP + Diphosphate (R00720, EC 3.6.1.66). Catalysed by XTP/dITP diphosphohydrolase: K6V25_03940.
ITP <=> IDP. ATP + IDP <=> ADP + ITP (R00722, EC 2.7.4.6). Catalysed by nucleoside-diphosphate kinase: ndk.
Ethanol <=> Acetaldehyde. Ethanol + NAD+ <=> Acetaldehyde + NADH + H+ (R00754, EC 1.1.1.1). Catalysed by alcohol dehydrogenase: K6V25_10980.
Dolichyl phosphate D-mannose <=> GDP-mannose + Dolichyl phosphate. GDP-mannose + Dolichyl phosphate <=> GDP + Dolichyl phosphate D-mannose (R01009, EC 2.4.1.83). Catalysed by dolichol-phosphate mannosyltransferase: K6V25_11715.
ADP-ribose <=> D-Ribose 5-phosphate. ADP-ribose + H2O <=> AMP + D-Ribose 5-phosphate (R01054, EC 3.6.1.13, 3.6.1.-). Catalysed by ADP-ribose diphosphatase: K6V25_02245.
Histamine <=> L-Histidine. L-Histidine <=> Histamine + CO2 (R01167, EC 4.1.1.22). Catalysed by histidine decarboxylase: K6V25_18650.
Butanoylphosphate <=> Butanoyl-CoA. Butanoyl-CoA + Orthophosphate <=> CoA + Butanoylphosphate (R01174, EC 2.3.1.19). Catalysed by phosphate butyryltransferase: K6V25_02515.
O-Acetyl-L-homoserine <=> L-Homocysteine. O-Acetyl-L-homoserine + Hydrogen sulfide <=> L-Homocysteine + Acetate (R01287, EC 2.5.1.49). Catalysed by O-acetylhomoserine (thiol)-lyase: K6V25_08715, K6V25_20255.
2-Oxosuccinamate <=> Oxaloacetate. 2-Oxosuccinamate + H2O <=> Oxaloacetate + Ammonia (R00348, EC 3.5.1.3). Catalysed by omega-amidase: K6V25_17240.
Acyl-[acyl-carrier protein] <=> trans-2,3-Dehydroacyl-[acyl-carrier protein]. Acyl-[acyl-carrier protein] + NADP+ <=> trans-2,3-Dehydroacyl-[acyl-carrier protein] + NADPH + H+ (R01404, EC 1.3.1.10). Catalysed by enoyl-[acyl-carrier protein] reductase I: K6V25_08635.
1,4-beta-D-Xylan <=> D-Xylose. D-Xylose + 1,4-beta-D-Xylan <=> 1,4-beta-D-Xylan + H2O (R01433, EC 3.2.1.37). Catalysed by xylan 1,4-beta-xylosidase: K6V25_18370.
D-Xylose <=> D-Xylulose (R01432, EC 5.3.1.5). Catalysed by xylose isomerase: xylA.
Cob(I)alamin <=> Cobamide coenzyme. ATP + Cob(I)alamin <=> Triphosphate + Cobamide coenzyme (R01492, EC 2.5.1.17). Catalysed by cob(I)alamin adenosyltransferase: K6V25_02230.
Deoxycytidine <=> dCMP. dCMP + H2O <=> Deoxycytidine + Orthophosphate (R01664, EC 3.1.3.5). Catalysed by 5'-nucleotidase: K6V25_06870; 5'/3'-nucleotidase: surE.
Butanoylphosphate <=> Butanoic acid. ATP + Butanoic acid <=> ADP + Butanoylphosphate (R01688, EC 2.7.2.7). Catalysed by butyrate kinase: buk (K6V25_02510).
Pyridoxal <=> Pyridoxamine. Pyridoxamine + H2O + Oxygen <=> Pyridoxal + Ammonia + Hydrogen peroxide (R01710, EC 1.4.3.5). Catalysed by pyridoxamine 5'-phosphate oxidase: pdxH.
Pyridoxal <=> Pyridoxine. Pyridoxine + Oxygen <=> Pyridoxal + Hydrogen peroxide (R01711, EC 1.4.3.5). Catalysed by pyridoxamine 5'-phosphate oxidase: pdxH.
(R)-S-Lactoylglutathione <=> (R)-Lactate. (R)-S-Lactoylglutathione + H2O <=> Glutathione + (R)-Lactate (R01736, EC 3.1.2.6). Catalysed by hydroxyacylglutathione hydrolase: K6V25_14605.
O-Acetyl-L-homoserine <=> L-Homoserine. Acetyl-CoA + L-Homoserine <=> CoA + O-Acetyl-L-homoserine (R01776, EC 2.3.1.31). Catalysed by homoserine O-succinyltransferase/O-acetyltransferase: metA.
O-Acetyl-L-homoserine <=> L-Homocysteine. O-Acetyl-L-homoserine + Thiosulfate + Thioredoxin + H+ <=> L-Homocysteine + Sulfite + Thioredoxin disulfide + Acetate (R02026). Catalysed by O-acetylhomoserine (thiol)-lyase: K6V25_08715, K6V25_20255.
5alpha-Pregnane-3,20-dione <=> Progesterone. 5alpha-Pregnane-3,20-dione + NADP+ <=> Progesterone + NADPH + H+ (R02208, EC 1.3.1.22). Catalysed by 3-oxo-5-alpha-steroid 4-dehydrogenase 1: K6V25_20715.
Propane-1,2-diol <=> (S)-Lactaldehyde. Propane-1,2-diol + NAD+ <=> (S)-Lactaldehyde + NADH + H+ (R02257, EC 1.1.1.77). Catalysed by lactaldehyde reductase: fucO.
Nicotinamide-beta-riboside <=> Nicotinamide. Nicotinamide-beta-riboside + Orthophosphate <=> Nicotinamide + alpha-D-Ribose 1-phosphate (R02294, EC 2.4.2.1). Catalysed by purine-nucleoside phosphorylase: K6V25_00655.
Nicotinamide-beta-riboside <=> Nicotinamide D-ribonucleotide. Nicotinamide D-ribonucleotide + H2O <=> Nicotinamide-beta-riboside + Orthophosphate (R02323, EC 3.1.3.5). Catalysed by 5'-nucleotidase: K6V25_06870; 5'/3'-nucleotidase: surE.
Nicotinamide D-ribonucleotide <=> NAD+. NAD+ + H2O <=> AMP + Nicotinamide D-ribonucleotide (R00103, EC 3.6.1.22). Catalysed by NAD+ diphosphatase: nudC.
Nicotinamide D-ribonucleotide <=> NAD+. ATP + Nicotinamide D-ribonucleotide <=> Diphosphate + NAD+ (R00137, EC 2.7.7.18). Catalysed by nicotinate-nucleotide adenylyltransferase: K6V25_20490.
L-Rhamnose <=> L-Rhamnulose (R02437, EC 5.3.1.14). Catalysed by L-rhamnose isomerase: K6V25_06595.
L-Rhamnulose <=> L-Rhamnulose 1-phosphate. ATP + L-Rhamnulose <=> ADP + L-Rhamnulose 1-phosphate (R03014, EC 2.7.1.5). Catalysed by rhamnulokinase: K6V25_05185, rhaB.
L-Rhamnulose 1-phosphate <=> Glycerone phosphate. L-Rhamnulose 1-phosphate <=> Glycerone phosphate + (S)-Lactaldehyde (R02263, EC 4.1.2.19). Catalysed by rhamnulose-1-phosphate aldolase: rhaD.
Deoxycytidine <=> Deoxyuridine. Deoxycytidine + H2O <=> Deoxyuridine + Ammonia (R02485, EC 3.5.4.5). Catalysed by cytidine deaminase: K6V25_18615.
Deoxyuridine <=> dUMP. ATP + Deoxyuridine <=> ADP + dUMP (R02099, EC 2.7.1.21). Catalysed by thymidine kinase: K6V25_07345.
Deoxyuridine <=> dUMP. dUMP + H2O <=> Deoxyuridine + Orthophosphate (R02102, EC 3.1.3.5). Catalysed by 5'-nucleotidase: K6V25_06870; 5'/3'-nucleotidase: surE.
Deoxyuridine <=> Uracil. Deoxyuridine + Orthophosphate <=> Uracil + 2-Deoxy-D-ribose 1-phosphate (R02484, EC 2.4.2.3, 2.4.2.1). Catalysed by uridine phosphorylase: K6V25_10610; purine-nucleoside phosphorylase: K6V25_00655.
(R)-S-Lactoylglutathione <=> Methylglyoxal. (R)-S-Lactoylglutathione <=> Glutathione + Methylglyoxal (R02530, EC 4.4.1.5). Catalysed by lactoylglutathione lyase: K6V25_15535, K6V25_18790.
beta-D-Fructose 6-phosphate <=> alpha-D-Glucose 6-phosphate. alpha-D-Glucose 6-phosphate <=> beta-D-Fructose 6-phosphate (R02740, EC 5.3.1.9). Catalysed by glucose-6-phosphate isomerase: K6V25_20885; glucose-6-phosphate isomerase, archaeal: K6V25_17930, K6V25_17945.
2-Deoxy-D-ribose 5-phosphate <=> D-Glyceraldehyde 3-phosphate. 2-Deoxy-D-ribose 5-phosphate <=> D-Glyceraldehyde 3-phosphate + Acetaldehyde (R01066, EC 4.1.2.4). Catalysed by deoxyribose-phosphate aldolase: deoC (K6V25_04540).
3-Oxoacyl-[acyl-carrier protein] <=> (3R)-3-Hydroxyacyl-[acyl-carrier protein]. (3R)-3-Hydroxyacyl-[acyl-carrier protein] + NADP+ <=> 3-Oxoacyl-[acyl-carrier protein] + NADPH + H+ (R02767, EC 1.1.1.100). Catalysed by 3-oxoacyl-[acyl-carrier protein] reductase: fabG, K6V25_09575, K6V25_09645.
(3R)-3-Hydroxyacyl-[acyl-carrier protein] <=> trans-2,3-Dehydroacyl-[acyl-carrier protein]. (3R)-3-Hydroxyacyl-[acyl-carrier protein] <=> trans-2,3-Dehydroacyl-[acyl-carrier protein] + H2O (R10208, EC 4.2.1.59). Catalysed by UDP-3-O-[3-hydroxymyristoyl] N-acetylglucosamine deacetylase / 3-hydroxyacyl-[acyl-carrier-protein] dehydratase: K6V25_08765.
UDP-N-acetylmuramoyl-L-alanine <=> UDP-N-acetylmuramoyl-L-alanyl-D-glutamate. ATP + UDP-N-acetylmuramoyl-L-alanine + D-Glutamate <=> ADP + Orthophosphate + UDP-N-acetylmuramoyl-L-alanyl-D-glutamate (R02783, EC 6.3.2.9). Catalysed by UDP-N-acetylmuramoylalanine--D-glutamate ligase: murD (K6V25_05535).
UDP-N-acetylmuramoyl-L-alanyl-gamma-D-glutamyl-L-lysine <=> UDPMurNAc(oyl-L-Ala-D-gamma-Glu-L-Lys-D-Ala-D-Ala). ATP + UDP-N-acetylmuramoyl-L-alanyl-gamma-D-glutamyl-L-lysine + D-Alanyl-D-alanine <=> ADP + Orthophosphate + UDPMurNAc(oyl-L-Ala-D-gamma-Glu-L-Lys-D-Ala-D-Ala) (R04573, EC 6.3.2.10). Catalysed by Alr-MurF fusion protein: K6V25_08160; UDP-N-acetylmuramoyl-tripeptide--D-alanyl-D-alanine ligase: K6V25_06125.
UDPMurNAc(oyl-L-Ala-D-gamma-Glu-L-Lys-D-Ala-D-Ala) <=> MurAc(oyl-L-Ala-D-gamma-Glu-L-Lys-D-Ala-D-Ala)-diphospho-undecaprenol. UDPMurNAc(oyl-L-Ala-D-gamma-Glu-L-Lys-D-Ala-D-Ala) + di-trans,poly-cis-Undecaprenyl phosphate <=> UMP + MurAc(oyl-L-Ala-D-gamma-Glu-L-Lys-D-Ala-D-Ala)-diphospho-undecaprenol (R05629, EC 2.7.8.13). Catalysed by phospho-N-acetylmuramoyl-pentapeptide-transferase: mraY.
MurAc(oyl-L-Ala-D-gamma-Glu-L-Lys-D-Ala-D-Ala)-diphospho-undecaprenol <=> Undecaprenyl-diphospho-N-acetylmuramoyl-(N-acetylglucosamine)-L-alanyl-gamma-D-glutamyl-L-lysyl-D-alanyl-D-alanine. MurAc(oyl-L-Ala-D-gamma-Glu-L-Lys-D-Ala-D-Ala)-diphospho-undecaprenol + UDP-N-acetyl-alpha-D-glucosamine <=> Undecaprenyl-diphospho-N-acetylmuramoyl-(N-acetylglucosamine)-L-alanyl-gamma-D-glutamyl-L-lysyl-D-alanyl-D-alanine + UDP (R05662, EC 2.4.1.227). Catalysed by UDP-N-acetylglucosamine--N-acetylmuramyl-(pentapeptide) pyrophosphoryl-undecaprenol N-acetylglucosamine transferase: murG.
XTP <=> Xanthosine 5'-phosphate. XTP + H2O <=> Xanthosine 5'-phosphate + Diphosphate (R02720, EC 3.6.1.66). Catalysed by XTP/dITP diphosphohydrolase: K6V25_03940.
Pantetheine <=> Pantetheine 4'-phosphate. ATP + Pantetheine <=> ADP + Pantetheine 4'-phosphate (R02971, EC 2.7.1.33). Catalysed by type III pantothenate kinase: K6V25_09695.
UDP-N-acetylmuramoyl-L-alanine <=> UDP-N-acetylmuramate. ATP + UDP-N-acetylmuramate + L-Alanine <=> ADP + Orthophosphate + UDP-N-acetylmuramoyl-L-alanine (R03193, EC 6.3.2.8). Catalysed by UDP-N-acetylmuramate--alanine ligase: murC (K6V25_05520).
2-Carboxy-2,5-dihydro-5-oxofuran-2-acetate <=> 2-Oxo-2,3-dihydrofuran-5-acetate. 2-Carboxy-2,5-dihydro-5-oxofuran-2-acetate <=> 2-Oxo-2,3-dihydrofuran-5-acetate + CO2 (R03470, EC 4.1.1.44). Catalysed by 4-carboxymuconolactone decarboxylase: K6V25_17045, K6V25_18070.
2',3'-Cyclic AMP <=> 3'-AMP. 2',3'-Cyclic AMP + H2O <=> 3'-AMP (R03537, EC 3.1.4.16). Catalysed by 2',3'-cyclic-nucleotide 2'-phosphodiesterase / 3'-nucleotidase: K6V25_13160.
3'-AMP <=> Adenosine. 3'-AMP + H2O <=> Adenosine + Orthophosphate (R01562, EC 3.1.3.6). Catalysed by 2',3'-cyclic-nucleotide 2'-phosphodiesterase / 3'-nucleotidase: K6V25_13160; 5'/3'-nucleotidase: surE.
2',3'-Cyclic UMP <=> 3'-UMP. 2',3'-Cyclic UMP + H2O <=> 3'-UMP (R03538, EC 3.1.4.16). Catalysed by 2',3'-cyclic-nucleotide 2'-phosphodiesterase / 3'-nucleotidase: K6V25_13160.
3'-UMP <=> Uridine. 3'-UMP + H2O <=> Uridine + Orthophosphate (R01877, EC 3.1.3.6). Catalysed by 2',3'-cyclic-nucleotide 2'-phosphodiesterase / 3'-nucleotidase: K6V25_13160; 5'/3'-nucleotidase: surE.
Butanal <=> 1-Butanol. Butanal + NADH + H+ <=> 1-Butanol + NAD+ (R03544, EC 1.1.1.-). Catalysed by butanol dehydrogenase: K6V25_18080.
Butanal <=> 1-Butanol. Butanal + NADPH + H+ <=> 1-Butanol + NADP+ (R03545, EC 1.1.1.-). Catalysed by butanol dehydrogenase: K6V25_18080.
Carbamate <=> Carbamoyl phosphate. ATP + Carbamate <=> ADP + Carbamoyl phosphate (R01395, EC 6.3.5.5). Catalysed by carbamoyl-phosphate synthase large subunit: carB; carbamoyl-phosphate synthase small subunit: carA.
D-Allose 6-phosphate <=> D-Allulose 6-phosphate (R09030, EC 5.3.1.6). Catalysed by ribose 5-phosphate isomerase B: rpiB.
L-Selenocysteine <=> L-Alanine + Hydrogen selenide. L-Selenocysteine + Reduced acceptor <=> Hydrogen selenide + L-Alanine + Acceptor (R03599, EC 4.4.1.16). Catalysed by cysteine desulfurase / selenocysteine lyase: K6V25_05400.
Glutaminyl-tRNA <=> L-Glutamine. ATP + L-Glutamine + tRNA(Gln) <=> AMP + Diphosphate + Glutaminyl-tRNA (R03652, EC 6.1.1.18). Catalysed by glutaminyl-tRNA synthetase: K6V25_17310.
2',3'-Cyclic CMP <=> 3'-CMP. 2',3'-Cyclic CMP + H2O <=> 3'-CMP (R03929, EC 3.1.4.16). Catalysed by 2',3'-cyclic-nucleotide 2'-phosphodiesterase / 3'-nucleotidase: K6V25_13160.
3'-CMP <=> Cytidine. 3'-CMP + H2O <=> Cytidine + Orthophosphate (R02370, EC 3.1.3.6). Catalysed by 2',3'-cyclic-nucleotide 2'-phosphodiesterase / 3'-nucleotidase: K6V25_13160; 5'/3'-nucleotidase: surE.
2-Aminoethylphosphonate <=> Phosphonoacetaldehyde. 2-Aminoethylphosphonate + Pyruvate <=> Phosphonoacetaldehyde + L-Alanine (R04152, EC 2.6.1.37). Catalysed by 2-aminoethylphosphonate-pyruvate transaminase: K6V25_20425.
Globoside <=> alpha-D-Galactosyl-(1->4)-beta-D-galactosyl-(1->4)-beta-D-glucosyl-(1<->1)-ceramide. alpha-D-Galactosyl-(1->4)-beta-D-galactosyl-(1->4)-beta-D-glucosyl-(1<->1)-ceramide + N-Acetyl-D-galactosamine <=> Globoside + H2O (R04184, EC 3.2.1.52). Catalysed by hexosaminidase: K6V25_01775, K6V25_04120, K6V25_07510, K6V25_09360, K6V25_11115, K6V25_11140, K6V25_19035, K6V25_19955.
alpha-D-Galactosyl-(1->4)-beta-D-galactosyl-(1->4)-beta-D-glucosyl-(1<->1)-ceramide <=> Lactosylceramide. alpha-D-Galactosyl-(1->4)-beta-D-galactosyl-(1->4)-beta-D-glucosyl-(1<->1)-ceramide + H2O <=> D-Galactose + Lactosylceramide (R03618, EC 3.2.1.22). Catalysed by alpha-galactosidase: K6V25_19725.
N-Acetyl-D-galactosaminyl-(N-acetylneuraminyl)-D-galactosyl-D-glucosylceramide <=> GM3. N-Acetyl-D-galactosaminyl-(N-acetylneuraminyl)-D-galactosyl-D-glucosylceramide + H2O <=> GM3 + N-Acetyl-D-galactosamine (R04586, EC 3.2.1.52). Catalysed by hexosaminidase: K6V25_01775, K6V25_04120, K6V25_07510, K6V25_09360, K6V25_11115, K6V25_11140, K6V25_19035, K6V25_19955.
GM3 <=> Lactosylceramide. Lactosylceramide + N-Acetylneuraminate <=> GM3 + H2O (R03491, EC 3.2.1.18). Catalysed by sialidase-1: K6V25_12160.
L-Selenocystathionine <=> Selenohomocysteine. L-Selenocystathionine + H2O <=> Selenohomocysteine + Ammonia + Pyruvate (R04941, EC 4.4.1.13). Catalysed by cysteine-S-conjugate beta-lyase: K6V25_08710, K6V25_18045.
Selenohomocysteine <=> L-Selenomethionine. Selenohomocysteine + 5-Methyltetrahydropteroyltri-L-glutamate <=> L-Selenomethionine + Tetrahydropteroyltri-L-glutamate (R09365, EC 2.1.1.13). Catalysed by 5-methyltetrahydrofolate--homocysteine methyltransferase: metH.
L-Selenomethionine <=> Selenomethionyl-tRNA(Met). ATP + L-Selenomethionine + tRNA(Met) <=> AMP + Diphosphate + Selenomethionyl-tRNA(Met) (R04773, EC 6.1.1.10). Catalysed by methionyl-tRNA synthetase: metG (K6V25_03350).
GA2 <=> Lactosylceramide. GA2 + H2O <=> Lactosylceramide + N-Acetyl-D-galactosamine (R03492, EC 3.2.1.52). Catalysed by hexosaminidase: K6V25_01775, K6V25_04120, K6V25_07510, K6V25_09360, K6V25_11115, K6V25_11140, K6V25_19035, K6V25_19955.
2',3'-Cyclic GMP <=> Guanosine 3'-phosphate. 2',3'-Cyclic GMP + H2O <=> Guanosine 3'-phosphate (R05135, EC 3.1.4.16). Catalysed by 2',3'-cyclic-nucleotide 2'-phosphodiesterase / 3'-nucleotidase: K6V25_13160.
Guanosine 3'-phosphate <=> Guanosine. Guanosine 3'-phosphate + H2O <=> Guanosine + Orthophosphate (R02148, EC 3.1.3.6). Catalysed by 2',3'-cyclic-nucleotide 2'-phosphodiesterase / 3'-nucleotidase: K6V25_13160; 5'/3'-nucleotidase: surE.
trans-3-Chloroallyl aldehyde <=> trans-3-Chloro-2-propene-1-ol. trans-3-Chloro-2-propene-1-ol + NAD+ <=> trans-3-Chloroallyl aldehyde + NADH + H+ (R05233, EC 1.1.1.1). Catalysed by alcohol dehydrogenase: K6V25_10980.
cis-3-Chloroallyl aldehyde <=> cis-3-Chloro-2-propene-1-ol. cis-3-Chloro-2-propene-1-ol + NAD+ <=> cis-3-Chloroallyl aldehyde + NADH + H+ (R05234, EC 1.1.1.1). Catalysed by alcohol dehydrogenase: K6V25_10980.
L-Allothreonine <=> Glycine. L-Allothreonine <=> Glycine + Acetaldehyde (R06171, EC 4.1.2.48). Catalysed by threonine aldolase: K6V25_19950.
Linamarin <=> Acetone cyanohydrin. Linamarin + H2O <=> Acetone cyanohydrin + beta-D-Glucose (R10040, EC 3.2.1.21). Catalysed by beta-glucosidase: K6V25_01185, K6V25_01290, K6V25_02580, K6V25_04165, K6V25_04700, K6V25_05235, K6V25_05240, K6V25_05895, K6V25_08555, K6V25_09840, K6V25_19960.
L-Allothreonine <=> L-2-Amino-3-oxobutanoic acid. L-Allothreonine + NADP+ <=> L-2-Amino-3-oxobutanoic acid + NADPH + H+ (R10851, EC 1.1.1.381). Catalysed by 3-hydroxy acid dehydrogenase / malonic semialdehyde reductase: K6V25_11955.
(S)-2-Aminobutanoate <=> 2-Oxobutanoate. (S)-2-Aminobutanoate + 2-Oxoglutarate <=> 2-Oxobutanoate + L-Glutamate (R10991, EC 2.6.1.42). Catalysed by branched-chain amino acid aminotransferase: K6V25_00890.
H. pylori KDO2-lipid IVA <=> Stearoyl-KDO2-lipid IVA. Octadecanoyl-[acyl-carrier protein] + H. pylori KDO2-lipid IVA <=> Stearoyl-KDO2-lipid IVA + Acyl-carrier protein (R12193, EC 2.3.1.-). Catalysed by Kdo2-lipid IVA lauroyltransferase/acyltransferase: K6V25_04820, K6V25_04985.
Daidzin <=> Daidzein. Daidzin + H2O <=> Daidzein + beta-D-Glucose (R13051, EC 3.2.1.21). Catalysed by beta-glucosidase: K6V25_01185, K6V25_01290, K6V25_02580, K6V25_04165, K6V25_04700, K6V25_05235, K6V25_05240, K6V25_05895, K6V25_08555, K6V25_09840, K6V25_19960.
Acyl-[acyl-carrier protein] + Malonyl-[acyl-carrier protein] <=> 3-Oxoacyl-[acyl-carrier protein] + CO2 + Acyl-carrier protein (R02768, EC 2.3.1.179). Catalysed by 3-oxoacyl-[acyl-carrier-protein] synthase II: fabF.

## Other genes on the map
atpB (K6V25_13895): F-type H+-transporting ATPase subunit a [K02108]
atpF (K6V25_13905): F-type H+-transporting ATPase subunit b [K02109]
atpE (K6V25_13900): F-type H+-transporting ATPase subunit c [K02110]
atpA (K6V25_13915): F0F1 ATP synthase subunit alpha [K02111; EC 7.1.2.2, 7.2.2.1]
atpD (K6V25_13880): F0F1 ATP synthase subunit beta [K02112; EC 7.1.2.2, 7.2.2.1]
K6V25_13910: F0F1 ATP synthase subunit delta [K02113]
atpC (K6V25_13885): F-type H+-transporting ATPase subunit epsilon [K02114]
K6V25_17115: V-type ATP synthase subunit A [K02117; EC 7.1.2.2, 7.2.2.1]
K6V25_17105: V-type ATP synthase subunit D [K02120]
K6V25_17125: hypothetical protein [K02121]
K6V25_08685: glucosamine-6-phosphate deaminase [K02564; EC 3.5.99.6]
K6V25_17235: glucosamine-6-phosphate deaminase [K02564; EC 3.5.99.6]
K6V25_05550: transpeptidase family protein [K03587; EC 3.4.16.4]
mtgA (K6V25_14330): monofunctional biosynthetic peptidoglycan transglycosylase [K03814; EC 2.4.99.28]
K6V25_15220: NAD(P)/FAD-dependent oxidoreductase [K03885; EC 1.6.5.9]
K6V25_14810: transglycosylase domain-containing protein [K05366; EC 2.4.99.28, 3.4.16.4]
pbpC (K6V25_11415): penicillin-binding protein 1C [K05367; EC 2.4.99.28]
K6V25_01505: penicillin-binding protein 2 [K05515; EC 3.4.16.4]
dacB (K6V25_04085): D-alanyl-D-alanine carboxypeptidase/D-alanyl-D-alanine-endopeptidase [K07259; EC 3.4.16.4, 3.4.21.-]

This pathway is Metabolic pathways - Bacteroides salyersiae.
KEGG pathway bsal01100

## Modules complete in this genome
Lysine biosynthesis, DAP dehydrogenase pathway, aspartate => lysine (M00526)
Lysine biosynthesis, DAP aminotransferase pathway, aspartate => lysine (M00527)
Valine/isoleucine biosynthesis, pyruvate => valine / 2-oxobutanoate => isoleucine (M00019)
Serine biosynthesis, glycerate-3P => serine (M00020)
Cysteine biosynthesis, serine => cysteine (M00021)
Tryptophan biosynthesis, chorismate => tryptophan (M00023)
Riboflavin biosynthesis, plants and bacteria, GTP => riboflavin/FMN/FAD (M00125)
Tetrahydrofolate biosynthesis, GTP => THF (M00126)
Histidine biosynthesis, PRPP => histidine (M00026)
Adenine ribonucleotide biosynthesis, IMP => ADP,ATP (M00049)
Guanine ribonucleotide biosynthesis, IMP => GDP,GTP (M00050)
De novo pyrimidine biosynthesis, glutamine (+ PRPP) => UMP (M00051)
Pyrimidine ribonucleotide biosynthesis, UMP => UDP/UTP,CDP/CTP (M00052)
beta-Oxidation, acyl-CoA synthesis (M00086)
CMP-KDO biosynthesis, ribulose-5P => CMP-KDO (M00063)
C1-unit interconversion, prokaryotes (M00140)
Histidine degradation, histidine => N-formiminoglutamate => glutamate (M00045)
Citrate cycle, first carbon oxidation, oxaloacetate => 2-oxoglutarate (M00010)
Glycolysis, core module involving three-carbon compounds (M00002)
Gluconeogenesis, oxaloacetate => fructose-6P (M00003)
Pentose phosphate pathway (Pentose phosphate cycle) (M00004)
PRPP biosynthesis, ribose-5P => PRPP (M00005)
Pentose phosphate pathway, oxidative phase, glucose-6P => ribulose-5P (M00006)
Glycolysis (Embden-Meyerhof pathway), glucose => pyruvate (M00001)
NAD biosynthesis, aspartate => quinolinate => NAD (M00115)
Pantothenate biosynthesis, valine/L-aspartate => pantothenate (M00119)
Pentose phosphate pathway, non-oxidative phase, fructose-6P => ribose-5P (M00007)
Proline biosynthesis, glutamate => proline (M00015)
Coenzyme A biosynthesis, pantothenate => CoA (M00120)
Biotin biosynthesis, pimeloyl-ACP/CoA => biotin (M00123)
Isoleucine biosynthesis, pyruvate => 2-oxobutanoate (M00535)
Glycine cleavage system (M00621)
Galacturonate degradation, bacteria, galacturonate => pyruvate + glyceraldehyde-3P (M00631)
F-type ATPase, prokaryotes and chloroplasts (M00157)
Phosphate acetyltransferase-acetate kinase pathway, acetyl-CoA => acetate (M00579)
Leucine biosynthesis, 2-oxoisovalerate => 2-oxoisocaproate (M00432)
Fatty acid biosynthesis, elongation (M00083)
Pyruvate oxidation, pyruvate => acetyl-CoA (M00307)
Phosphatidylethanolamine (PE) biosynthesis, PA => PS => PE (M00093)
CAM (Crassulacean acid metabolism), light (M00169)
Glycogen degradation, glycogen => glucose-6P (M00855)
dTDP-L-Rha biosynthesis, Glc-1P => dTDP-L-Rha (M00793)
Lipoic acid biosynthesis, plants and bacteria, octanoyl-ACP => dihydrolipoyl-E2/H (M00881)
GDP-L-Fuc biosynthesis, GDP-Man => GDP-L-Fuc (M01016)
UDP-GalNAcA biosynthesis, UDP-GlcNAc => UDP-GalNAcA (M01036)
PreQ1 biosynthesis, GTP => 7-Aminomethyl-7-deazaguanine (M00988)
UDP-GlcA/GalA biosynthesis, UDP-Glc => UDP-GlcA => UDP-GalA (M00999)
UDP-ManNAcA biosynthesis, UDP-GlcNAc => UDP-ManNAcA (M01014)
GDP-L-Fuc biosynthesis, L-Fuc => GDP-L-Fuc (M01001)
GDP-Man biosynthesis, Fru-6P => GDP-Man (M01000)
